blankName (saracardoso/Metabolic_Models): Sphingolipid metabolism
Organism: Homo sapiens
120 reactions and 134 genes.

- H+ + palmitoyl-CoA + serine → 3-dehydrosphinganine + CO2 + CoA in the cytosol. MAR00738 (EC 2.3.1.50), encoded by SPTLC1 and SPTLC2 and SPTLC3. PMID 17023427, 9363775, 17331073, 11242114, 10722674, 12704216, 1317856. Closed in the default model.
- 3-dehydrosphinganine + H+ + NADPH → NADP+ + sphinganine in the cytosol. MAR00741 (EC 1.1.1.102), encoded by KDSR. PMID 15328338, 1317856. Closed in the default model.
- ATP + sphinganine → ADP + H+ + sphinganine-1-phosphate in the cytosol. MAR00744 (EC 2.7.1.91), encoded by SPHK2 or DBP or SPHK1. PMID 10947957, 10751414, 10802064, 11410609, 2061324.
- H2O + sphinganine-1-phosphate → Pi + sphinganine in the cytosol. MAR00746 (EC 3.1.3.4), encoded by PLPP1 or LPIN2 or LPIN3 or LPIN1 or PLPP2 or PLPP3. PMID 12411432, 12815058, 7575445. Closed in the default model.
- sphinganine + acyl-CoA pool → CoA + dihydroceramide pool + H+ in the cytosol. MAR00750 (EC 2.3.1.24), encoded by CERS4 or CERS5 or CERS2 or CERS3 or CERS6 or CERS1. PMID 16793762, 16100120, 18165233, 1317856, 9655376. Closed in the default model.
- dihydroceramide pool + H2O ⇌ sphinganine + fatty acid pool in the cytosol. MAR00753 (EC 3.5.1.23), encoded by ACER3 or ASAH1 or ACER1 or ACER2 or ASAH2. PMID 12133002, 4475632, 5810070.
- dihydroceramide pool + H+ + NADPH + O2 → ceramide pool + 2 H2O + NADP+ in the cytosol. MAR00754 (EC 1.14.-.-), encoded by DEGS1 or DEGS2. PMID 11937514, 9188692, 16137923, 9312549, 9677340, 8449895, 10880336, 10722759, 11937514, 8449895, 11937514, 10722759, 11937514, 8449895, 10880336, 10722759, 10880336. Closed in the default model.
- ceramide pool + PC-LD pool → 1,2-diacylglycerol-LD-PC pool + SM pool in the cytosol. MAR00736 (EC 2.7.8.27), encoded by SGMS2 or SGMS1. PMID 17449912, 14685263, 19233134, 4339164, 4817756, 17982138.
- H2O + SM pool → ceramide pool + H+ + phosphocholine in the cytosol. MAR00795 (EC 3.1.4.12), encoded by SMPD3 or SMPD2 or SMPD4 or SMPD1 or ENPP7. PMID 10823942, 12885774, 37279. Closed in the default model.
- ceramide pool + CoA + H+ → sphingosine + acyl-CoA pool in the cytosol. MAR00758 (EC 2.3.1.24), encoded by CERS4 or CERS5 or CERS2 or CERS3 or CERS6 or CERS1. PMID 17713573, 1317856, 9655376.
- ATP + sphingosine → ADP + H+ + sphingosine-1-phosphate in the cytosol. MAR00773 (EC 2.7.1.91), encoded by SPHK2 or DBP or SPHK1. PMID 10947957, 10751414, 10802064, 11410609, 2061324.
- H2O + sphingosine-1-phosphate → Pi + sphingosine in the cytosol. MAR00775 (EC 3.1.3.4), encoded by PLPP1 or LPIN2 or LPIN3 or LPIN1 or PLPP2 or PLPP3. PMID 9705349. Closed in the default model.
- sphingosine-1-phosphate → ethanolamine-phosphate + hexadecenal in the cytosol. MAR00779 (EC 4.1.2.27), encoded by SGPL1. PMID 18558101, 11018465, 2061324, 5432798. Closed in the default model.
- ethanolamine-phosphate + hexadecanal → sphinganine-1-phosphate in the cytosol. MAR00748 (EC 4.1.2.27), encoded by SGPL1. PMID 8558101, 11018465, 2061324, 5432798. Closed in the default model.
- H+ + hexadecenal + NADPH → hexadecanal + NADP+ in the cytosol. MAR00781 (EC 1.3.1.27), no gene assigned. Closed in the default model.
- ATP + ceramide pool → ADP + ceramide-1P pool + H+ in the cytosol. MAR00760 (EC 2.7.1.138), encoded by CERK. PMID 11956206. Closed in the default model.
- ceramide-1P pool + H2O → ceramide pool + Pi in the cytosol. MAR00767 (EC 3.1.3.4), encoded by PLPP1 or LPIN2 or PLPPR2 or PLPPR4 or PLPPR3 or LPIN3 or LPIN1 or PLPP2 or PLPP5 or PLPP3 or PLPP4. PMID 8403799. Closed in the default model.
- ceramide pool + UDP-glucose → glucosylceramide pool + H+ + UDP in the cytosol. MAR00761 (EC 2.4.1.80), encoded by UGCG. PMID 10856719.
- glucosylceramide pool + H2O → ceramide pool + glucose in the cytosol. MAR00762 (EC 3.2.1.45), encoded by GBA2 or GBA1 or GBA3. PMID 12133002, 4475632, 5810070. Closed in the default model.
- ceramide pool [extracellular] ⇌ ceramide pool [cytosol]. Ceramide Diffusion, no gene assigned.
- H2O + SM pool → sphingosylphosphorylcholine + fatty acid pool in the cytosol. MAR08245, no gene assigned. Closed in the default model.
- H2O + sphingosylphosphorylcholine → H+ + phosphocholine + sphingosine in the cytosol. MAR08246 (EC 3.1.4.12), encoded by SMPD3 or SMPD2 or SMPD4 or SMPD1 or ENPP7. Closed in the default model.
- dihydroceramide pool + NADP+ → ceramide pool + H+ + NADPH in the cytosol. MAR08219, encoded by DEGS1 or DEGS2.
- dihydroceramide pool + FAD → ceramide pool + FADH2 in the cytosol. MAR08220, encoded by DEGS1 or DEGS2. Closed in the default model.
- dihydroceramide pool + H+ + NADH + O2 → ceramide pool + 2 H2O + NAD+ in the cytosol. RE2675C, no gene assigned. PMID 10722759, 10880336, 11937514, 8449895. Closed in the default model.
- CDP-choline + ceramide pool → CMP + H+ + SM pool in the endoplasmic reticulum. MAR00763 (EC 2.7.8.3), no gene assigned. PMID 10856719, 13610834. Closed in the default model.
- H2O + sphingosine-1-phosphate → Pi + sphingosine in the extracellular. MAR00783 (EC 3.1.3.4), encoded by PLPP1 or PLPP2 or PLPP3. PMID 9705349. Closed in the default model.
- glucosylceramide pool + UDP-galactose → H+ + LacCer pool + UDP in the Golgi apparatus. MAR08147 (EC 2.4.1.-), encoded by B3GNT3. Closed in the default model.
- LacCer pool + UDP-galactose → globotriaosylceramide + H+ + UDP in the Golgi apparatus. MAR08148 (EC 2.4.1.228), encoded by A4GALT. Closed in the default model.
- globotriaosylceramide + UDP-N-acetyl-D-galactosamine → globoside + H+ + UDP in the Golgi apparatus. MAR08149 (EC 2.4.1.79), encoded by B3GALNT1. Closed in the default model.
- globoside + UDP-galactose → galactosylgloboside + H+ + UDP in the Golgi apparatus. MAR08150 (EC 2.4.1.-), encoded by B3GALT5. Closed in the default model.
- galactosylgloboside + UDP-N-acetylglucosamine → glcnac-gal-globoside + H+ + UDP in the Golgi apparatus. MAR08151 (EC 2.4.1.-), encoded by B3GNT3. Closed in the default model.
- glcnac-gal-globoside + UDP-galactose → gal-glcnac-gal-globoside + H+ + UDP in the Golgi apparatus. MAR08152 (EC 2.4.1.-), encoded by B3GNT3. Closed in the default model.
- CMP-N-acetylneuraminate + galactosylgloboside → CMP + H+ + sialyl-galactosylgloboside in the Golgi apparatus. MAR08155 (EC 2.4.99.4), encoded by ST3GAL1 or ST3GAL4 or ST3GAL2. Closed in the default model.
- CMP-N-acetylneuraminate + sialyl-galactosylgloboside → CMP + H+ + sialyl(1,3)-sialyl(2,6)-galactosylgloboside in the Golgi apparatus. MAR08156 (EC 2.4.99.-), encoded by ST6GALNAC2. Closed in the default model.
- CMP-N-acetylneuraminate + sialyl-galactosylgloboside → CMP + H+ + sialyl(2,3)-sialyl(2,6)-galactosylgloboside in the Golgi apparatus. MAR08159 (EC 2.4.99.-), encoded by ST6GALNAC2. Closed in the default model.
- CMP-N-acetylneuraminate + sialyl-galactosylgloboside → CMP + disialylgalactosylgloboside + H+ in the Golgi apparatus. MAR08162 (EC 2.4.99.8), encoded by ST8SIA1. Closed in the default model.
- galactosylgloboside + GDP-L-fucose → fucosyl-galactosylgloboside + GDP + H+ in the Golgi apparatus. MAR08221 (EC 2.4.1.69), encoded by FUT1 or FUT2. Closed in the default model.
- globoside + N-acetylgalactosamine → beta-GalNAc-globoside + H2O in the Golgi apparatus. MAR08194 (EC 2.4.1.-), encoded by B3GNT3. Closed in the default model.
- globoside + UDP-N-acetyl-D-galactosamine → alpha-GalNAc-globoside + H+ + UDP in the Golgi apparatus. MAR08198 (EC 2.4.1.88), encoded by GBGT1. Closed in the default model.
- globotriaosylceramide + UDP-galactose → galthcrm heparan sulfate + H+ + UDP in the Golgi apparatus. MAR08249 (EC 2.4.1.-), encoded by B3GNT3. Closed in the default model.
- galthcrm heparan sulfate + UDP-galactose → galgalthcrm heparan sulfate + H+ + UDP in the Golgi apparatus. MAR08250 (EC 2.4.1.-), encoded by B3GNT3. Closed in the default model.
- galgalthcrm heparan sulfate + UDP-galactose → galgalgalthcrm heparan sulfate + H+ + UDP in the Golgi apparatus. MAR08251 (EC 2.4.1.-), encoded by B3GNT3. Closed in the default model.
- LacCer pool + UDP-N-acetyl-D-galactosamine → GA2 + H+ + UDP in the Golgi apparatus. MAR08165 (EC 2.4.1.92), encoded by B4GALNT1. Closed in the default model.
- GA2 + UDP-galactose → GA1 + H+ + UDP in the Golgi apparatus. MAR08166 (EC 2.4.1.62), encoded by B3GALT4. Closed in the default model.
- CMP-N-acetylneuraminate + GA1 → CMP + GM1b + H+ in the Golgi apparatus. MAR08167 (EC 2.4.99.4), encoded by ST3GAL1 or ST3GAL4 or ST3GAL2. Closed in the default model.
- CMP-N-acetylneuraminate + GM1b → CMP + GD1alpha + H+ in the Golgi apparatus. MAR08168 (EC 2.4.99.-, 2.4.99.7), encoded by ST6GALNAC5 or ST6GALNAC4 or ST6GALNAC6 or ST6GALNAC3. Closed in the default model.
- CMP-N-acetylneuraminate + GD1alpha → CMP + GT1aalpha + H+ in the Golgi apparatus. MAR08169 (EC 2.4.99.-), encoded by ST6GALNAC2. Closed in the default model.
- CMP-N-acetylneuraminate + GT1aalpha → CMP + GQ1balpha + H+ in the Golgi apparatus. MAR08170 (EC 2.4.99.-), encoded by ST6GALNAC2. Closed in the default model.
- CMP-N-acetylneuraminate + GM1b → CMP + GD1c + H+ in the Golgi apparatus. MAR08171 (EC 2.4.99.-), encoded by ST8SIA5. PMID 9199191. Closed in the default model.
- CMP-N-acetylneuraminate + GA2 → CMP + GM2alpha + H+ in the Golgi apparatus. MAR08172 (EC 2.4.99.-), encoded by ST6GALNAC2.
- GM2alpha + UDP-galactose → GM1alpha + H+ + UDP in the Golgi apparatus. MAR08173 (EC 2.4.1.-), encoded by B3GNT3.
- CMP-N-acetylneuraminate + GM1alpha → CMP + GD1beta + H+ in the Golgi apparatus. MAR08174 (EC 2.4.99.-), encoded by ST6GALNAC2.
- CMP-N-acetylneuraminate + LacCer pool → CMP + GM3 + H+ in the Golgi apparatus. MAR08184 (EC 2.4.99.9), encoded by ST3GAL5. Closed in the default model.
- CMP-N-acetylneuraminate + GM3 → CMP + GD3 + H+ in the Golgi apparatus. MAR08179, encoded by ST8SIA1. Closed in the default model.
- CMP-N-acetylneuraminate + GD3 → CMP + GT3 + H+ in the Golgi apparatus. MAR08180 (EC 2.4.99.-), encoded by ST8SIA5. PMID 9199191. Closed in the default model.
- GT3 + UDP-N-acetyl-D-galactosamine → GT2 + H+ + UDP in the Golgi apparatus. MAR08192 (EC 2.4.1.92), encoded by B4GALNT1. Closed in the default model.
- GT2 + UDP-galactose → GT1c + H+ + UDP in the Golgi apparatus. MAR08187 (EC 2.4.1.62), encoded by B3GALT4. Closed in the default model.
- CMP-N-acetylneuraminate + GT1c → CMP + GQ1c + H+ in the Golgi apparatus. MAR08176 (EC 2.4.99.-), encoded by ST6GALNAC2. Closed in the default model.
- CMP-N-acetylneuraminate + GQ1c → CMP + GP1c + H+ in the Golgi apparatus. MAR08177 (EC 2.4.99.-), encoded by ST8SIA5. PMID 1606358. Closed in the default model.
- CMP-N-acetylneuraminate + GQ1c → CMP + GP1calpha + H+ in the Golgi apparatus. MAR08183 (EC 2.4.99.-), encoded by ST8SIA5. Closed in the default model.
- acetyl-CoA + GT3 → 9-O-acetylated-GT3 + CoA in the Golgi apparatus. MAR08228, encoded by SLC33A1. Closed in the default model.
- GD3 + UDP-N-acetyl-D-galactosamine → GD2 + H+ + UDP in the Golgi apparatus. MAR08191 (EC 2.4.1.92), encoded by B4GALNT1. Closed in the default model.
- GD2 + UDP-galactose → GD1b + H+ + UDP in the Golgi apparatus. MAR08186 (EC 2.4.1.62), encoded by B3GALT4. Closed in the default model.
- CMP-N-acetylneuraminate + GD1b → CMP + GT1b + H+ in the Golgi apparatus. MAR08189 (EC 2.4.99.4), encoded by ST3GAL1 or ST3GAL4 or ST3GAL2. Closed in the default model.
- CMP-N-acetylneuraminate + GT1b → CMP + GQ1balpha + H+ in the Golgi apparatus. MAR08178 (EC 2.4.99.-), encoded by ST6GALNAC6. Closed in the default model.
- CMP-N-acetylneuraminate + GT1b → CMP + GQ1b + H+ in the Golgi apparatus. MAR08181 (EC 2.4.99.-), encoded by ST8SIA5. PMID 9199191. Closed in the default model.
- acetyl-CoA + GD3 → 9-O-acetylated-GD3 + CoA in the Golgi apparatus. MAR08226, encoded by SLC33A1. Closed in the default model.
- GM3 + UDP-N-acetyl-D-galactosamine → GM2 + H+ + UDP in the Golgi apparatus. MAR08190 (EC 2.4.1.92), encoded by B4GALNT1. Closed in the default model.
- GM2 + UDP-galactose → GM1 + H+ + UDP in the Golgi apparatus. MAR08185 (EC 2.4.1.62), encoded by B3GALT4. Closed in the default model.
- CMP-N-acetylneuraminate + GM1 → CMP + GD1a + H+ in the Golgi apparatus. MAR08188 (EC 2.4.99.4), encoded by ST3GAL1 or ST3GAL4 or ST3GAL2. Closed in the default model.
- CMP-N-acetylneuraminate + GD1a → CMP + GT1aalpha + H+ in the Golgi apparatus. MAR08175 (EC 2.4.99.-), encoded by ST6GALNAC6. Closed in the default model.
- CMP-N-acetylneuraminate + GD1a → CMP + GT1a + H+ in the Golgi apparatus. MAR08182 (EC 2.4.99.-), encoded by ST8SIA5. PMID 9199191. Closed in the default model.
- beta-GalNAc-globoside + H+ + UDP → globoside + UDP-N-acetyl-D-galactosamine in the lysosome. MAR08197, no gene assigned. Closed in the default model.
- alpha-GalNAc-globoside + H+ + UDP → globoside + UDP-N-acetyl-D-galactosamine in the lysosome. MAR08201 (EC 3.2.1.49), encoded by NAGA. Closed in the default model.
- H2O + LacCer pool → galactose + glucosylceramide pool in the lysosome. MAR00786 (EC 3.2.1.23), encoded by LCT and GLB1L and GLB1 and TMPPE.
- D-galactosyl-N-acylsphingosine + PAPS → H+ + PAP + sulfatide galactocerebroside in the Golgi apparatus. MAR08206 (EC 2.8.2.11), encoded by GAL3ST1. Closed in the default model.
- H2O + sulfatide galactocerebroside → D-galactosyl-N-acylsphingosine + H+ + sulfate in the lysosome. MAR08209, encoded by ARSA. Closed in the default model.
- D-galactosyl-N-acylsphingosine + H2O → ceramide pool + galactose in the lysosome. MAR08210 (EC 3.2.1.46), encoded by GALC. Closed in the default model.
- ceramide pool + H2O → sphingosine + fatty acid pool in the lysosome. MAR08211, encoded by ASAH1. Closed in the default model.
- digalactosylceramide + PAPS → digalactosylceramidesulfate + H+ + PAP in the Golgi apparatus. MAR08212 (EC 2.8.2.11), encoded by GAL3ST1. Closed in the default model.
- digalactosylceramide + H2O → D-galactosyl-N-acylsphingosine + galactose in the lysosome. MAR08217 (EC 3.2.1.22), encoded by GLA. Closed in the default model.
- acetyl-CoA + GD3 → 9-O-acetylated-GD3 + CoA in the cytosol. MAR08224, encoded by SLC33A1.
- acetyl-CoA + GT3 → 9-O-acetylated-GT3 + CoA in the cytosol. MAR08227, encoded by SLC33A1. Closed in the default model.
- H2O + sphinganine-1-phosphate → Pi + sphinganine in the endoplasmic reticulum. MAR08233 (EC 3.1.3.-), encoded by SGPP1. Closed in the default model.
- H2O + sphingosine-1-phosphate → Pi + sphingosine in the endoplasmic reticulum. MAR08235 (EC 3.1.3.-), encoded by SGPP1. Closed in the default model.
- H2O + sphingosine-1-phosphate → ethanolamine-phosphate + H+ + palmitate in the endoplasmic reticulum. MAR08238 (EC 4.1.2.27), encoded by SGPL1. Closed in the default model.
- ceramide pool + UDP-glucose → glucosylceramide pool + H+ + UDP in the endoplasmic reticulum. MAR08248 (EC 2.4.1.80), encoded by UGCG.
- glucosylceramide pool + UDP-galactose → H+ + LacCer pool + UDP in the endoplasmic reticulum. MAR00765 (EC 2.4.1.-), encoded by GLT8D1 or B4GALT7 or PIGV or PIGB or POMGNT1 or B4GALT1 or UGGT2 or GALNTL5 or GALNT7 or B4GALT2 or A4GNT or B4GALT6 or PIGZ or GLT8D2 or B4GALT4 or GCNT7 or STT3A or UGGT1 or B4GALNT3 or PIGM or OGT or GBGT1 or B3GNT7 or B4GALT5 or B4GALT3 or B3GALT2 or B3GALNT2 or POGLUT1 or STT3B or B4GALNT2 or MGAT5B or B3GNT2 or B3GALT1 or FUT9 or POFUT3 or QTGAL or B3GNT4 or B3GNT5 or B3GNT8 or B3GNT3 or FUT7 or B4GALNT4 or B3GALT5 or B3GLCT or ALG1L1P or FUT4 or POFUT4 or B3GNT6 or GLT6D1 or MGAT4D or B3GNT9 or ALG1L2. PMID 10856719.
- UDP-N-acetyl-D-galactosamine + Galactosyl Glucosyl Ceramide → GA2 + H+ + UDP in the Golgi apparatus. Beta-1, 4 N-Acetylgalactosaminyltransferase (EC 2.4.1.92), encoded by B4GALNT1. PMID 1601877, 8702839.
- H2O + Ganglioside Gm1 → galactose + GM2 in the lysosome. Beta-Galactosidase, Lysosomal, encoded by CTSA or GALNS or GLB1 or GM2A or PSAP or NEU1. Closed in the default model.
- GM2 + H2O → GM3 + N-acetylgalactosamine in the lysosome. Hexosaminidase A, Lysosomal, encoded by HEXB and GM2A and HEXA.
- GM3 + H2O → N-acetylneuraminate + Galactosyl Glucosyl Ceramide in the lysosome. Sialidase, Lysosomal (Neu1), encoded by CTSA and GALNS and GLB1 and NEU1.
- H2O + GA1 → galactose + GA2 in the lysosome. Beta-Galactosidase, Lysosomal, encoded by CTSA or GALNS or GLB1 or GM2A or PSAP or NEU1. Closed in the default model.
- H2O + GA2 → N-acetylgalactosamine + Galactosyl Glucosyl Ceramide in the lysosome. Hexosaminidase A;Lysosomal Or Hexosaminidase B;Lysosomal, encoded by (HEXB and GM2A and HEXA) or (HEXB and GM2A). Closed in the default model.
- H2O + GD1b → galactose + GD2 in the lysosome. Beta-Galactosidase, Lysosomal, encoded by GLB1.
- H2O + GD2 → N-acetylgalactosamine + GD3 in the lysosome. Hexosaminidase A, Lysosomal, encoded by HEXB and HEXA.
- globotriaosylceramide + H2O → galactose + Galactosyl Glucosyl Ceramide in the lysosome. Alpha-Galactosidase, Lysosomal, encoded by GLA and PSAP.
- GD1a + H2O → N-acetylneuraminate + Ganglioside Gm1 in the cytosol. Sialidase, Cytosol (Neu2), encoded by NEU2. Closed in the default model.
- H2O + Ganglioside Gm1 → GA1 + N-acetylneuraminate in the cytosol. Sialidase, Cytosol (Neu2), encoded by NEU2. Closed in the default model.
- GD1b + H2O → N-acetylneuraminate + Ganglioside Gm1 in the cytosol. Sialidase, Cytosol (Neu2), encoded by NEU2. Closed in the default model.
- GD1c + H2O → N-acetylneuraminate + GM1b in the extracellular. Sialidase, Plasma Membrane (Neu3), no gene assigned. Closed in the default model.
- H2O + GM1b → N-acetylneuraminate + GA1 in the extracellular. Sialidase, Plasma Membrane (Neu3), encoded by NEU3. Closed in the default model.
- H2O + GD1a → N-acetylneuraminate + Ganglioside Gm1 in the extracellular. Sialidase, Plasma Membrane (Neu3), encoded by NEU3. Closed in the default model.
- GQ1b + H2O → N-acetylneuraminate + GT1b in the extracellular. Sialidase, Plasma Membrane (Neu3), encoded by NEU3. Closed in the default model.
- H2O + GT1b → N-acetylneuraminate + GD1b in the extracellular. Sialidase, Plasma Membrane (Neu3), encoded by NEU3. Closed in the default model.
- H2O + GD1b → N-acetylneuraminate + Ganglioside Gm1 in the extracellular. Sialidase, Plasma Membrane (Neu3), encoded by NEU3. Closed in the default model.
- H2O + GD2 → GM2 + N-acetylneuraminate in the extracellular. Sialidase, Plasma Membrane (Neu3), encoded by NEU3. Closed in the default model.
- H2O + GM2 → N-acetylgalactosamine + GM3 in the extracellular. Hexosaminidase A, Plasma Membrane, encoded by HEXB and GM2A and HEXA.
- H2O + GM3 → N-acetylneuraminate + Galactosyl Glucosyl Ceramide in the extracellular. Sialidase, Plasma Membrane (Neu3), encoded by NEU3.
- H2O + Galactosyl Glucosyl Ceramide → galactose + glucosylceramide pool in the extracellular. Beta-Galactosidase, Plasma Membrane, encoded by GLB1.
- galactose + glucosylceramide pool → H2O + LacCer pool in the extracellular. MAR00766 (EC 3.2.1.23), encoded by LCT or GLB1L or GLB1. PMID 12133002, 4475632, 5810070. Closed in the default model.
- glucosylceramide pool + H2O → glucose + ceramide pool in the extracellular. Beta-Glucosidase, Plasma Membrane (Gba2), encoded by GBA2. Closed in the default model.
- PC-LD pool + ceramide pool → SM pool + 1,2-diacylglycerol-LD-PC pool in the extracellular. Sphingomyelin Synthase 2, encoded by SGMS2. Closed in the default model.
- GM3 + CMP-N-acetylneuraminate → CMP + H+ + GD3 in the extracellular. Alpha-N-Acetylneuraminate Alpha-2, 8-Sialyltransferase, encoded by ST8SIA4. Closed in the default model.
- H2O + GD3 → N-acetylneuraminate + GM3 in the extracellular. Sialidase, Plasma Membrane (Neu3), encoded by NEU3. Closed in the default model.
- ceramide pool + PC-LD pool → SM pool + 1,2-diacylglycerol-LD-PC pool in the Golgi apparatus. MAR00735 (EC 2.7.8.27), encoded by SGMS2 or SGMS1. PMID 17449912, 14976195, 14685263, 4339164, 4817756. Closed in the default model.
- H2O + SM pool → ceramide pool + H+ + phosphocholine in the Golgi apparatus. MAR08242 (EC 3.1.4.12), encoded by SMPD3. Closed in the default model.
- ceramide pool + PC-LD pool → SM pool + 1,2-diacylglycerol-LD-PC pool in the nucleus. Sphingomyelin Synthase, no gene assigned. Closed in the default model.
- H2O + SM pool → H+ + ceramide pool + phosphocholine in the nucleus. Neutral Sphingomyelinase, encoded by SMPD3. Closed in the default model.

Genes: SGMS2, SGMS1, SPTLC1, SPTLC2, SPTLC3, KDSR, SPHK2, DBP, SPHK1, PLPP1, LPIN2, LPIN3, LPIN1, PLPP2, PLPP3, SGPL1, CERS4, CERS5, CERS2, CERS3, CERS6, CERS1, ACER3, ASAH1, ACER1, ACER2, ASAH2, DEGS1, DEGS2, CERK, UGCG, GBA2, GBA1, GBA3, GLT8D1, B4GALT7, PIGV, PIGB, POMGNT1, B4GALT1, UGGT2, GALNTL5, GALNT7, B4GALT2, A4GNT, B4GALT6, PIGZ, GLT8D2, B4GALT4, GCNT7, STT3A, UGGT1, B4GALNT3, PIGM, OGT, GBGT1, B3GNT7, B4GALT5, B4GALT3, B3GALT2, B3GALNT2, POGLUT1, STT3B, B4GALNT2, MGAT5B, B3GNT2, B3GALT1, FUT9, POFUT3, QTGAL, B3GNT4, B3GNT5, B3GNT8, B3GNT3, FUT7, B4GALNT4, B3GALT5, B3GLCT, ALG1L1P, FUT4, POFUT4, B3GNT6, GLT6D1, MGAT4D, B3GNT9, ALG1L2, LCT, GLB1L, GLB1, PLPPR2, PLPPR4, PLPPR3, PLPP5, PLPP4, SMPD3, SMPD2, SMPD4, SMPD1, ENPP7, A4GALT, B3GALNT1, ST3GAL1, ST3GAL4, ST3GAL2, ST6GALNAC2, ST8SIA1, B4GALNT1, B3GALT4, ST6GALNAC5, ST6GALNAC4, ST6GALNAC6, ST6GALNAC3, ST8SIA5, ST3GAL5, NAGA, TMPPE, GAL3ST1, ARSA, GALC, GLA, FUT1, FUT2, SLC33A1, SGPP1, CTSA, GALNS, GM2A, PSAP, NEU1, HEXB, HEXA, NEU2, NEU3, ST8SIA4